One subsystem of Pantoea.dispersa_23_model (LanCong07/maize), a genome-scale metabolic model of Pantoea dispersa: 5 reactions and 2 genes.
The model file names no subsystems; reactions are grouped by the subsystem or pathway that their identifiers have in BiGG, VMH, KEGG or MetaCyc, so a group may be only a fragment of its pathway.

1. Carbamoyl-phosphate synthase (glutamine-hydrolysing), EC 6.3.5.5
   2 ATP + L-Glutamine + H2O + Bicarbonate -> 2 ADP + Carbamoyl phosphate + L-Glutamate + 2 H+ + Phosphate  (cytosol)
   Genes: bin1_fa_17

2. Ornithine cyclodeaminase, EC 4.3.1.12
   Ornithine <-> Ammonium + L-Proline  (cytosol)

3. Proline dehydrogenase, EC 1.5.-.-, 1.5.99.8
   Flavin adenine dinucleotide oxidized + L-Proline -> 1-Pyrroline-5-carboxylate + Flavin adenine dinucleotide reduced + H+  (cytosol)
   Genes: bin1_fa_3

4. 1-pyrroline-5-carboxylate dehydrogenase, EC 1.2.1.88, 1.5.1.12
   1-Pyrroline-5-carboxylate + 2 H2O + Nicotinamide adenine dinucleotide -> L-Glutamate + H+ + Nicotinamide adenine dinucleotide - reduced  (cytosol)
   Genes: bin1_fa_3

5. Proline dehydrogenase (q8)
   L-Proline + Ubiquinone-8 -> 1-Pyrroline-5-carboxylate + H+ + Ubiquinol-8  (cytosol)
   Genes: bin1_fa_3

Subsystem: Arginine and proline metabolism